A KEGG organism pathway
Organism: Klebsiella pneumoniae subsp. pneumoniae HS11286 (Prokaryotes > Bacteria > Enterobacteria > Klebsiella)
Derived from the reference map by orthology, which does not show that the pathway is active here.

Reaction sequence 1:
(1) L-Valine <=> 3-Methyl-2-oxobutanoic acid. L-Valine + 2-Oxoglutarate <=> 3-Methyl-2-oxobutanoic acid + L-Glutamate (R01214, EC 2.6.1.42). Catalysed by branched-chain amino acid aminotransferase: KPHS_01160.
(2) 3-Methyl-2-oxobutanoic acid => 2-Dehydropantoate. 5,10-Methylenetetrahydrofolate + 3-Methyl-2-oxobutanoic acid + H2O <=> Tetrahydrofolate + 2-Dehydropantoate (R01226, EC 2.1.2.11). Catalysed by 3-methyl-2-oxobutanoate hydroxymethyltransferase: KPHS_08680.
(3) 2-Dehydropantoate <=> (R)-Pantoate. (R)-Pantoate + NADP+ <=> 2-Dehydropantoate + NADPH + H+ (R02472, EC 1.1.1.169). Catalysed by 2-dehydropantoate 2-reductase: KPHS_11180, KPHS_23650.
(4) New starting compound: L-Aspartate => beta-Alanine. L-Aspartate <=> beta-Alanine + CO2 (R00489, EC 4.1.1.11). Catalysed by aspartate 1-decarboxylase: KPHS_08660.
(5) (R)-Pantoate + beta-Alanine => Pantothenate. ATP + (R)-Pantoate + beta-Alanine <=> AMP + Diphosphate + Pantothenate (R02473, EC 6.3.2.1). Catalysed by pantoate--beta-alanine ligase: KPHS_08670.

Reaction sequence 2:
(1) Pantothenate => D-4'-Phosphopantothenate. ATP + Pantothenate <=> ADP + D-4'-Phosphopantothenate (R03018, EC 2.7.1.33). Catalysed by type I pantothenate kinase: KPHS_01930.
(2) D-4'-Phosphopantothenate => (R)-4'-Phosphopantothenoyl-L-cysteine. CTP + D-4'-Phosphopantothenate + L-Cysteine <=> CMP + Diphosphate + (R)-4'-Phosphopantothenoyl-L-cysteine (R04231, EC 6.3.2.5). Catalysed by phosphopantothenoylcysteine decarboxylase / phosphopantothenate---cysteine ligase: KPHS_51420.
(3) (R)-4'-Phosphopantothenoyl-L-cysteine => Pantetheine 4'-phosphate. (R)-4'-Phosphopantothenoyl-L-cysteine <=> Pantetheine 4'-phosphate + CO2 (R03269, EC 4.1.1.36). Catalysed by phosphopantothenoylcysteine decarboxylase / phosphopantothenate---cysteine ligase: KPHS_51420.
(4) Pantetheine 4'-phosphate <=> Dephospho-CoA. ATP + Pantetheine 4'-phosphate <=> Diphosphate + Dephospho-CoA (R03035, EC 2.7.7.3). Catalysed by pantetheine-phosphate adenylyltransferase: KPHS_51370.
(5) Dephospho-CoA => CoA. ATP + Dephospho-CoA <=> ADP + CoA (R00130, EC 2.7.1.24). Catalysed by dephospho-CoA kinase: KPHS_08240.

Further reactions:
3-Aminopropanal => beta-Alanine. 3-Aminopropanal + NAD+ + H2O <=> beta-Alanine + NADH + H+ (R00904, EC 1.2.1.3). Catalysed by aldehyde dehydrogenase (NAD+): KPHS_40620.
Pantetheine 4'-phosphate <=> Dephospho-CoA. Dephospho-CoA + H2O <=> Pantetheine 4'-phosphate + AMP (R03036, EC 3.6.1.9). Catalysed by nucleoside triphosphate diphosphatase: KPHS_42020.
CoA + Apo-[acyl-carrier protein] => Acyl-carrier protein + Adenosine 3',5'-bisphosphate. CoA + Apo-[acyl-carrier protein] <=> Adenosine 3',5'-bisphosphate + Acyl-carrier protein (R01625, EC 2.7.8.7). Catalysed by holo-[acyl-carrier protein] synthase: KPHS_39590; enterobactin synthetase component D / holo-[acyl-carrier protein] synthase: KPHS_14360.
Acyl-carrier protein => Pantetheine 4'-phosphate + Apo-[acyl-carrier protein]. Acyl-carrier protein + H2O <=> Pantetheine 4'-phosphate + Apo-[acyl-carrier protein] (R01623, EC 3.1.4.14). Catalysed by acyl carrier protein phosphodiesterase: KPHS_10940.
Pyruvate => (S)-2-Acetolactate. (S)-2-Acetolactate + CO2 <=> 2 Pyruvate (R00226, EC 2.2.1.6). Catalysed by acetolactate synthase I/II/III large subunit: KPHS_01140, KPHS_07980, KPHS_30400, KPHS_41600, KPHS_44260, KPHS_52450; acetolactate synthase I/III small subunit: KPHS_07990, KPHS_52440; acetolactate synthase II small subunit: KPHS_01150.
(S)-2-Acetolactate => (R)-2,3-Dihydroxy-3-methylbutanoate. (R)-2,3-Dihydroxy-3-methylbutanoate + NADP+ <=> (S)-2-Acetolactate + NADPH + H+ (R04439, EC 1.1.1.86). Catalysed by ketol-acid reductoisomerase: KPHS_01200.
(R)-2,3-Dihydroxy-3-methylbutanoate => 3-Methyl-2-oxobutanoic acid. (R)-2,3-Dihydroxy-3-methylbutanoate <=> 3-Methyl-2-oxobutanoic acid + H2O (R04441, EC 4.2.1.9). Catalysed by dihydroxy-acid dehydratase: KPHS_01170.
3-Ureidopropionate => beta-Alanine. 3-Ureidopropionate + H2O <=> beta-Alanine + CO2 + Ammonia (R00905, EC 3.5.1.6). Catalysed by beta-ureidopropionase / N-carbamoyl-L-amino-acid hydrolase: KPHS_18440.
Pantetheine => Pantetheine 4'-phosphate. ATP + Pantetheine <=> ADP + Pantetheine 4'-phosphate (R02971, EC 2.7.1.33). Catalysed by type I pantothenate kinase: KPHS_01930.
N-((R)-Pantothenoyl)-L-cysteine => (R)-4'-Phosphopantothenoyl-L-cysteine. ATP + N-((R)-Pantothenoyl)-L-cysteine <=> ADP + (R)-4'-Phosphopantothenoyl-L-cysteine (R04391, EC 2.7.1.33). Catalysed by type I pantothenate kinase: KPHS_01930.

Name of this pathway: Pantothenate and CoA biosynthesis - Klebsiella pneumoniae subsp. pneumoniae HS11286
KEGG pathway kpm00770
Class: Metabolism > Metabolism of cofactors and vitamins

Modules complete in this genome:
Valine/isoleucine biosynthesis, pyruvate => valine / 2-oxobutanoate => isoleucine (M00019)
Pantothenate biosynthesis, valine/L-aspartate => pantothenate (M00119)
Coenzyme A biosynthesis, pantothenate => CoA (M00120)
